Purine metabolism in an organism or community that the file does not name
Subsystem of 867_or_mb1_mdr_rdr_dp_mb2_lib_bz_fix (JorgeAEP/JorgeEspejel_MasterThesis), a genome-scale metabolic model of an organism or community that the file does not name. It holds 10 reactions and 8 genes.
The model file names no subsystems; reactions are grouped by the subsystem or pathway that their identifiers have in BiGG, VMH, KEGG or MetaCyc, so a group may be only a fragment of its pathway.

1. DGTP:pyruvate 2-O-phosphotransferase, cytosol (AGPOP), EC 2.7.1.40
   DGDP + H+ + Phosphoenolpyruvate => DGTP + Pyruvate  (cytosol)
   Genes: NKCLLO_03142

2. AP3S
   ADP + ATP + 4 H+ => P1,P3-Bis(5-adenosyl) triphosphate + Diphosphate  (cytosol)
   Genes: NKCLLO_03961

3. TPHAP
   H2O + P1,P3-Bis(5-adenosyl) triphosphate => ADP + AMP + 5 H+  (cytosol)

4. Deoxyadenosine kinase (DADNK), EC 2.7.1.145, 2.7.1.74, 2.7.1.76
   ATP + Deoxyadenosine => ADP + DAMP + H+  (cytosol)
   Genes: NKCLLO_03445

5. Deoxyguanosine kinase (DGNSK), EC 2.7.1.113, 2.7.1.145, 2.7.1.74
   ATP + Deoxyguanosine => ADP + DGMP + H+  (cytosol)
   Genes: NKCLLO_02729 or NKCLLO_03659 or NKCLLO_03445 or NKCLLO_03659

6. GDPDPKE
   ATP + GTP + 6 H+ => AMP + PppGpp  (cytosol)
   Genes: NKCLLO_04119

7. GDTPR
   H2O + PppGpp => 8 H+ + Phosphate + Guanosine 3',5'-bis(diphosphate)  (cytosol)
   Genes: NKCLLO_01177

8. PPGPPDPE
   H2O + PppGpp => GTP + 7 H+ + Diphosphate  (cytosol)
   Genes: NKCLLO_04119

9. Nucleoside diphosphate kinase  ATPIDP (NDPK9), EC 2.7.4.6
   ATP + IDP <=> ADP + ITP  (cytosol)
   Genes: NKCLLO_01796

10. DATP:pyruvate O2-phosphotransferase Purine metabolism EC:2.7.1.40 (r0280)
   DADP + H+ + Phosphoenolpyruvate => DATP + Pyruvate  (cytosol)
   Genes: NKCLLO_03142

Genes: NKCLLO_03142, NKCLLO_03961, NKCLLO_03445, NKCLLO_02729, NKCLLO_03659, NKCLLO_04119, NKCLLO_01177, NKCLLO_01796